One subsystem of SRR9274879.asm1 (Gibbons-Lab/2021_microbiome_course_data), a genome-scale metabolic model of an organism or community that the file does not name: 29 reactions and 19 genes.
The model file names no subsystems; reactions are grouped by the subsystem or pathway that their identifiers have in BiGG, VMH, KEGG or MetaCyc, so a group may be only a fragment of its pathway.

1. 4-aminobutyrate transaminase, EC 2.6.1.19
   4-Aminobutanoate + 2-Oxoglutarate => L-Glutamate + Succinic semialdehyde  (cytosol)
   Genes: k141_27_41

2. N-acetylglutamate synthase, EC 2.3.1.1
   Acetyl-CoA + L-Glutamate => N-Acetyl-L-glutamate + CoA + H+  (cytosol)
   Genes: k141_27_42 or k141_27_43

3. Acetylglutamate kinase, EC 2.7.2.8
   N-Acetyl-L-glutamate + ATP => N-Acetyl-L-glutamyl 5-phosphate + ADP  (cytosol)
   Genes: k141_27_42

4. N-acetyl-g-glutamyl-phosphate reductase, EC 1.2.1.38
   N-Acetyl-L-glutamate 5-semialdehyde + NADP+ + Phosphate <=> N-Acetyl-L-glutamyl 5-phosphate + H+ + NADPH  (cytosol)
   Genes: k141_27_44

5. Acetylornithine transaminase, EC 2.6.1.11
   N2-Acetyl-L-ornithine + 2-Oxoglutarate <=> N-Acetyl-L-glutamate 5-semialdehyde + L-Glutamate  (cytosol)
   Genes: k141_27_41

6. Glutamate 5-kinase, EC 2.7.2.11
   ATP + L-Glutamate => ADP + L-Glutamate 5-phosphate  (cytosol)
   Genes: k141_27_8 or k141_47_13

7. Glutamate-5-semialdehyde dehydrogenase, EC 1.2.1.41
   L-Glutamate 5-phosphate + H+ + NADPH => L-Glutamate 5-semialdehyde + NADP+ + Phosphate  (cytosol)
   Genes: k141_27_8

8. L-glutamate 5-semialdehyde dehydratase (spontaneous)
   L-Glutamate 5-semialdehyde => 1-Pyrroline-5-carboxylate + H2O + H+  (cytosol)
   Genes: none (spontaneous)

9. Pyrroline-5-carboxylate reductase, EC 1.5.1.2
   1-Pyrroline-5-carboxylate + 2 H+ + NADPH => NADP+ + L-Proline  (cytosol)
   Genes: k141_95_16

10. Pyrroline-5-carboxylate reductase(nadh), EC 1.5.1.2, 1.5.99.8
   1-Pyrroline-5-carboxylate + 2 H+ + NADH => NAD+ + L-Proline  (cytosol)
   Genes: k141_95_16

11. Ornithine transaminase, EC 2.6.1.13
   2-Oxoglutarate + Ornithine <=> L-Glutamate 5-semialdehyde + L-Glutamate  (cytosol)
   Genes: k141_27_41

12. Glutamate 5 semialdehyde dehydrogenase, EC 1.2.1.41
   L-Glutamate 5-phosphate + H+ + NADH => L-Glutamate 5-semialdehyde + NAD+ + Phosphate  (cytosol)
   Genes: k141_27_8

13. Succinate-semialdehyde dehydrogenase (NAD), EC 1.2.1.16, 1.2.1.24
   H2O + NAD+ + Succinic semialdehyde => 2 H+ + NADH + Succinate  (cytosol)
   Genes: k141_32_63

14. Succinate-semialdehyde dehydrogenase (NADP), EC 1.2.1.16, 1.2.1.79
   H2O + NADP+ + Succinic semialdehyde => 2 H+ + NADPH + Succinate  (cytosol)
   Genes: k141_32_63

15. Acetylornithine deacetylase, EC 3.5.1.14, 3.5.1.16
   N2-Acetyl-L-ornithine + H2O => Acetate + Ornithine  (cytosol)
   Genes: k141_27_43 or k141_83_222

16. Ornithine carbamoyltransferase, EC 2.1.3.3
   Carbamoyl phosphate + Ornithine <=> L-Citrulline + H+ + Phosphate  (cytosol)
   Genes: k141_27_40

17. Argininosuccinate synthase, EC 6.3.4.5
   L-Aspartate + ATP + L-Citrulline => AMP + N(omega)-(L-Arginino)succinate + H+ + Diphosphate  (cytosol)
   Genes: k141_27_37 or k141_27_38

18. Argininosuccinate lyase, EC 4.3.2.1
   N(omega)-(L-Arginino)succinate <=> L-Arginine + Fumarate  (cytosol)
   Genes: k141_27_37 or k141_95_69

19. L Arginine pyruvate transaminase, EC 2.6.1.84
   L-Arginine + Pyruvate <=> 2-Oxoarginine + L-Alanine  (cytosol)
   Genes: k141_47_12

20. Adenosylmethionine decarboxylase, EC 4.1.1.50
   S-Adenosyl-L-methionine + H+ => S-Adenosylmethioninamine + CO2  (cytosol)

21. Spermidine synthase, EC 2.5.1.16
   S-Adenosylmethioninamine + Putrescine => 5-Methylthioadenosine + H+ + Spermidine  (cytosol)

22. Methylthioadenosine nucleosidase, EC 3.2.2.16, 3.2.2.9
   5-Methylthioadenosine + H2O => 5-Methylthio-D-ribose + Adenine  (cytosol)
   Genes: k141_32_20

23. 5-methylthioribose kinase, EC 2.7.1.100
   5-Methylthio-D-ribose + ATP => 5-Methylthio-5-deoxy-D-ribose 1-phosphate + ADP + H+  (cytosol)

24. 5-methylthioribose-1-phosphate isomerase, EC 5.3.1.23
   5-Methylthio-5-deoxy-D-ribose 1-phosphate <=> 5-Methylthio-5-deoxy-D-ribulose 1-phosphate  (cytosol)

25. Carbamoyl-phosphate synthase (glutamine-hydrolysing), EC 6.3.5.5
   2 ATP + L-Glutamine + H2O + Bicarbonate => 2 ADP + Carbamoyl phosphate + L-Glutamate + 2 H+ + Phosphate  (cytosol)
   Genes: k141_26_20 or k141_26_21 or k141_53_52 or (k141_26_20 and k141_26_21) or (k141_26_20 and k141_47_44)

26. L erythro 4 Hydroxyglutamate2 oxoglutarate aminotransferase, EC 2.6.1.23
   2-Oxoglutarate + L erythro 4 Hydroxyglutamate => 4 Hydroxy 2 oxoglutarate + L-Glutamate  (cytosol)
   Genes: k141_47_12

27. L hydroxyproline reductase  NADP, EC 1.5.1.12, 1.5.1.2
   L 1 Pyrroline 3 hydroxy 5 carboxylate + 2 H+ + NADPH <=> Trans 4 Hydroxy L proline + NADP+  (cytosol)
   Genes: k141_95_16

28. Trans-4-Hydroxy-L-proline:NAD+ 5-oxidoreductase Arginine and proline metabolism EC:1.5.1.2, EC 1.5.1.12
   Trans 4 Hydroxy L proline + NAD+ <=> L 1 Pyrroline 3 hydroxy 5 carboxylate + 2 H+ + NADH  (cytosol)
   Genes: k141_95_16

29. L-1-pyrroline-3-hydroxy-5-carboxylate dehydrogenase, EC 1.2.1.88, 1.5.1.12
   L 1 Pyrroline 3 hydroxy 5 carboxylate + 2 H2O + NAD+ => L erythro 4 Hydroxyglutamate + H+ + NADH  (cytosol)

Subsystem: Arginine and proline metabolism